# Cornified envelope formation - Rhizobium sp. 11515TR
KEGG pathway rhr04382
Organism: Rhizobium sp. 11515TR (Prokaryotes > Bacteria > Alphaproteobacteria > Rhizobium)
Genes are placed on KEGG's reference pathway by orthology. The organism may not use every step.
Class: Organismal Systems > Development and regeneration

Genes:
CKA34_09935: translocation protein [K04708; EC 1.1.1.102]
hutH (CKA34_00885): histidine ammonia-lyase [K01745; EC 4.3.1.3]
CKA34_05265: histidine ammonia-lyase [K01745; EC 4.3.1.3]
CKA34_20180: histidine ammonia-lyase [K01745; EC 4.3.1.3]
CKA34_23525: histidine ammonia-lyase [K01745; EC 4.3.1.3]
